One subsystem of Genome-scale metabolic model for hepatocytes, iHepatocytes2322 (RyanYip-Kat/scCompass), a genome-scale metabolic model of an organism or community that the file does not name: 59 reactions.

- (10Z)-heptadecenoic acid [compartment l] -> (10Z)-heptadecenoic acid [cytosol]. HMR_9738, no gene assigned.
- (11Z,14Z)-eicosadienoic acid [compartment l] -> (11Z,14Z)-eicosadienoic acid [cytosol]. HMR_9739, no gene assigned.
- (11Z,14Z,17Z)-eicosatrienoic acid [compartment l] -> (11Z,14Z,17Z)-eicosatrienoic acid [cytosol]. HMR_9740, no gene assigned.
- (13Z)-eicosenoic acid [compartment l] -> (13Z)-eicosenoic acid [cytosol]. HMR_9741, no gene assigned.
- (13Z)-octadecenoic acid [compartment l] -> (13Z)-octadecenoic acid [cytosol]. HMR_9742, no gene assigned.
- (13Z,16Z)-docosadienoic acid [compartment l] -> (13Z,16Z)-docosadienoic acid [cytosol]. HMR_9743, no gene assigned.
- (4Z,7Z,10Z,13Z,16Z)-DPA [compartment l] -> (4Z,7Z,10Z,13Z,16Z)-DPA [cytosol]. HMR_9744, no gene assigned.
- (6Z,9Z)-octadecadienoic acid [compartment l] -> (6Z,9Z)-octadecadienoic acid [cytosol]. HMR_9745, no gene assigned.
- (6Z,9Z,12Z,15Z,18Z)-TPA [compartment l] -> (6Z,9Z,12Z,15Z,18Z)-TPA [cytosol]. HMR_9746, no gene assigned.
- (6Z,9Z,12Z,15Z,18Z,21Z)-THA [compartment l] -> (6Z,9Z,12Z,15Z,18Z,21Z)-THA [cytosol]. HMR_9747, no gene assigned.
- (7Z)-octadecenoic acid [compartment l] -> (7Z)-octadecenoic acid [cytosol]. HMR_9748, no gene assigned.
- (7Z)-tetradecenoic acid [compartment l] -> (7Z)-tetradecenoic acid [cytosol]. HMR_9749, no gene assigned.
- (9E)-tetradecenoic acid [compartment l] -> (9E)-tetradecenoic acid [cytosol]. HMR_9750, no gene assigned.
- (9Z,12Z,15Z,18Z)-TTA [compartment l] -> (9Z,12Z,15Z,18Z)-TTA [cytosol]. HMR_9751, no gene assigned.
- (9Z,12Z,15Z,18Z,21Z)-TPA [compartment l] -> (9Z,12Z,15Z,18Z,21Z)-TPA [cytosol]. HMR_9752, no gene assigned.
- 10,13,16,19-docosatetraenoic acid [compartment l] -> 10,13,16,19-docosatetraenoic acid [cytosol]. HMR_9753, no gene assigned.
- 10,13,16-docosatriynoic acid [compartment l] -> 10,13,16-docosatriynoic acid [cytosol]. HMR_9754, no gene assigned.
- 12,15,18,21-tetracosatetraenoic acid [compartment l] -> 12,15,18,21-tetracosatetraenoic acid [cytosol]. HMR_9755, no gene assigned.
- 13,16,19-docosatrienoic acid [compartment l] -> 13,16,19-docosatrienoic acid [cytosol]. HMR_9756, no gene assigned.
- 7-palmitoleic acid [compartment l] -> 7-palmitoleic acid [cytosol]. HMR_9757, no gene assigned.
- 8,11-eicosadienoic acid [compartment l] -> 8,11-eicosadienoic acid [cytosol]. HMR_9758, no gene assigned.
- 9-eicosenoic acid [compartment l] -> 9-eicosenoic acid [cytosol]. HMR_9759, no gene assigned.
- 9-heptadecylenic acid [compartment l] -> 9-heptadecylenic acid [cytosol]. HMR_9760, no gene assigned.
- adrenic acid [compartment l] -> adrenic acid [cytosol]. HMR_9761, no gene assigned.
- arachidonate [compartment l] -> arachidonate [cytosol]. HMR_9762, no gene assigned.
- behenic acid [compartment l] -> behenic acid [cytosol]. HMR_9763, no gene assigned.
- cerotic acid [compartment l] -> cerotic acid [cytosol]. HMR_9764, no gene assigned.
- cis-cetoleic acid [compartment l] -> cis-cetoleic acid [cytosol]. HMR_9765, no gene assigned.
- cis-erucic acid [compartment l] -> cis-erucic acid [cytosol]. HMR_9766, no gene assigned.
- cis-gondoic acid [compartment l] -> cis-gondoic acid [cytosol]. HMR_9767, no gene assigned.
- cis-vaccenic acid [compartment l] -> cis-vaccenic acid [cytosol]. HMR_9768, no gene assigned.
- DHA [compartment l] -> DHA [cytosol]. HMR_9769, no gene assigned.
- dihomo-gamma-linolenate [compartment l] -> dihomo-gamma-linolenate [cytosol]. HMR_9770, no gene assigned.
- DPA [compartment l] -> DPA [cytosol]. HMR_9771, no gene assigned.
- eicosanoate [compartment l] -> eicosanoate [cytosol]. HMR_9772, no gene assigned.
- elaidate [compartment l] -> elaidate [cytosol]. HMR_9773, no gene assigned.
- EPA [compartment l] -> EPA [cytosol]. HMR_9774, no gene assigned.
- gamma-linolenate [compartment l] -> gamma-linolenate [cytosol]. HMR_9775, no gene assigned.
- henicosanoic acid [compartment l] -> henicosanoic acid [cytosol]. HMR_9776, no gene assigned.
- lauric acid [compartment l] -> lauric acid [cytosol]. HMR_9777, no gene assigned.
- lignocerate [compartment l] -> lignocerate [cytosol]. HMR_9778, no gene assigned.
- linoleate [compartment l] -> linoleate [cytosol]. HMR_9779, no gene assigned.
- linolenate [compartment l] -> linolenate [cytosol]. HMR_9780, no gene assigned.
- margaric acid [compartment l] -> margaric acid [cytosol]. HMR_9781, no gene assigned.
- mead acid [compartment l] -> mead acid [cytosol]. HMR_9782, no gene assigned.
- myristic acid [compartment l] -> myristic acid [cytosol]. HMR_9783, no gene assigned.
- nervonic acid [compartment l] -> nervonic acid [cytosol]. HMR_9784, no gene assigned.
- nonadecylic acid [compartment l] -> nonadecylic acid [cytosol]. HMR_9785, no gene assigned.
- oleate [compartment l] -> oleate [cytosol]. HMR_9786, no gene assigned.
- omega-3-arachidonic acid [compartment l] -> omega-3-arachidonic acid [cytosol]. HMR_9787, no gene assigned.
- palmitate [compartment l] -> palmitate [cytosol]. HMR_9788, no gene assigned.
- palmitolate [compartment l] -> palmitolate [cytosol]. HMR_9789, no gene assigned.
- pentadecylic acid [compartment l] -> pentadecylic acid [cytosol]. HMR_9790, no gene assigned.
- physeteric acid [compartment l] -> physeteric acid [cytosol]. HMR_9791, no gene assigned.
- stearate [compartment l] -> stearate [cytosol]. HMR_9792, no gene assigned.
- stearidonic acid [compartment l] -> stearidonic acid [cytosol]. HMR_9793, no gene assigned.
- tricosanoic acid [compartment l] -> tricosanoic acid [cytosol]. HMR_9794, no gene assigned.
- tridecylic acid [compartment l] -> tridecylic acid [cytosol]. HMR_9795, no gene assigned.
- ximenic acid [compartment l] -> ximenic acid [cytosol]. HMR_9796, no gene assigned.

Subsystem: Transport, lysosome to cytosol